Organism: Saccharomyces cerevisiae
Category: Metabolite Pathway / Metabolic

Summary:
The biosynthesis of cardiolipin (CL) begins in the endoplasmic reticulum. Glycerone phosphate interacts with an NADPH resulting in the release of NADP and glycerol 3-phosphate. Glycerol 3-phosphate reacts with glycerol-3-phosphate O-acyltransferase resulting in the release of 1-acyl-sn-glycerol 3-phosphate (lysophosphatidic acid or LysoPA). The resulting compound reacts with an acyl-CoA via lysophosphatidate acyltransferase, resulting in the release of a phosphatidic acid (PA or 1,2-diacyl-sn-glycerol 3-phosphate). Phosphatidic acid is transported to the mitochondrial outer membrane. Once in, it gets transported into the mitochondrial inner membrane. The phosphatidic acid reacts with cytidine triphosphate through a phosphatidate cytidyltransferase resulting in the release of a CDP-diacylglycerol (CDP-DG). The resulting compound reacts with a glycerol 3-phosphate through a CDP-diacylglycerol-glycerol-3-phosphate 3-phosphatidyltransferase resulting in the release of cytidine monophosphate and phosphatidylglycerophosphate (PGP). PGP reacts with phosphatidylglycerophosphatase GEP4 resulting in the release of phosphatidylglycerol (PG). PG reacts with a CDP-DG through a cardiolipin synthase resulting in the release of CL and cytidine monophosphate. Cardiolipin remodelling begins with the removal of an acyl chain to form 1-monolysocardiolipin (1-MLCL) via the lipase Cld1p. This is followed by the enzyme Taz1p transferring an acyl chain from a phospholipid (e.g. phosphatidylcholine) to reform cardiolipin.

Steps:
1. Hydrogen Ion + Glycerone phosphate + NADPH => NADP + Glycerol 3-phosphate
2. (2E)-Hexadecenoyl-CoA + Glycerol 3-phosphate => Coenzyme A + 1-palmitoylglycerol 3-phosphate; enzyme: Glycerol-3-phosphate O-acyltransferase (GPT2, SCT1)
3. Palmityl-CoA + 1-palmitoylglycerol 3-phosphate => Coenzyme A + PA(10:0/14:0); enzyme: oleoyl-CoA: lysophosphatidate acyltransferase (LOA1, ALE1, TGL4, SLC1, TGL5)
4. Transport: PA(10:0/14:0) [Mitochondrial Outer Membrane] => PA(10:0/14:0) [Inner Membrane]; transporter: Ups1/Mdm35p heterodimer (UPS1, MDM35)
5. Transport: PA(10:0/14:0) [Endoplasmic Reticulum] => PA(10:0/14:0) [Mitochondrial Outer Membrane]; transporter: ERMES COMPLEX (MMM1, MDM12, MDM10, MDM34)
6. PA(10:0/14:0) + Cytidine triphosphate + Hydrogen Ion => CDP-DG(10:0/14:0) + Pyrophosphate; enzyme: Phosphatidate cytidylyltransferase (CDS1, TAM41); EC 2.7.7.41
7. CDP-DG(10:0/14:0) + Glycerol 3-phosphate => Cytidine monophosphate + PGP(16:0/16:0) + Hydrogen Ion; enzyme: CDP-diacylglycerol--glycerol-3-phosphate 3-phosphatidyltransferase (PGS1); EC 2.7.8.5
8. Water + PGP(16:0/16:0) => PG(16:0/16:0) + Phosphate; enzyme: Phosphatidylglycerophosphatase GEP4, mitochondrial (GEP4); EC 3.1.3.27
9. PG(16:0/16:0) + CDP-DG(24:1(9Z)/24:0) => Cytidine monophosphate + CL(10:0/14:0/24:1(9Z)/24:0) + Hydrogen Ion; enzyme: Cardiolipin synthase (CMP-forming) (CRD1); EC 2.7.8.41
10. CL(10:0/14:0/24:1(9Z)/24:0) => CL(10:0/14:0/24:1(9Z)/24:0) (the change is not specified)
11. CL(10:0/14:0/24:1(9Z)/24:0) => 1-MLCL(0:0/16:0/16:0/16:0); enzyme: lipase Cldp1 (CENPK1137D_3078)
12. 1-MLCL(0:0/16:0/16:0/16:0) => 2-MLCL(16:0/16:0/16:0/0:0)
13. 2-MLCL(16:0/16:0/16:0/0:0) => 2-MLCL(16:0/16:0/16:0/0:0) (the change is not specified)
14. 2-MLCL(16:0/16:0/16:0/0:0) => CL(10:0/14:0/24:1(9Z)/24:0); enzyme: transacylase Taz1p (CENPK1137D_1833)

Proteins:
Glycerol-3-phosphate O-acyltransferase 2 (GPT2, P36148); Glycerol-3-phosphate O-acyltransferase 1 (SCT1, P32784); acyl-CoA:lyso-phospholipid acyltransferase (ALE1, Q08548); Probable 1-acyl-sn-glycerol-3-phosphate acyltransferase (SLC1, P33333); Lipase 4 (TGL4, P36165); Lysophosphatidic acid:oleoyl-CoA acyltransferase 1 (LOA1, Q06508); Lipase 5 (TGL5, Q12043); CDP-diacylglycerol--glycerol-3-phosphate 3-phosphatidyltransferase (PGS1, P25578); Phosphatidate cytidylyltransferase, mitochondrial (TAM41, P53230); Phosphatidylglycerophosphatase GEP4, mitochondrial (GEP4, P38812); Protein UPS1, mitochondrial (UPS1, Q05776); Mitochondrial distribution and morphology protein 34 (MDM34, P53083); Phosphatidate cytidylyltransferase (CDS1, P38221); Mitochondrial distribution and morphology protein 35 (MDM35, O60200); Maintenance of mitochondrial morphology protein 1 (MMM1, P41800); Mitochondrial distribution and morphology protein 10 (MDM10, P18409); Mitochondrial distribution and morphology protein 12 (MDM12, Q92328); Cardiolipin synthase (CMP-forming) (CRD1, Q07560); lipase Cldp1 (CENPK1137D_3078, N1P9W4); transacylase Taz1p (CENPK1137D_1833, N1NWI7)

Metabolites:
(2E)-Hexadecenoyl-CoA; 1-MLCL(0:0/16:0/16:0/16:0); 1-palmitoylglycerol 3-phosphate; 2-MLCL(16:0/16:0/16:0/0:0); CDP-DG(10:0/14:0); CDP-DG(24:1(9Z)/24:0); CL(10:0/14:0/24:1(9Z)/24:0); Coenzyme A; Cytidine monophosphate; Cytidine triphosphate; Glycerol 3-phosphate; Glycerone phosphate; Hydrogen Ion; NADP; NADPH; PA(10:0/14:0); PG(16:0/16:0); PGP(16:0/16:0); Palmityl-CoA; Phosphate; Pyrophosphate; Water

References:
PMID 8196651, PMID 7961476, PMID 15210723, PMID 7476212, PMID 8789261, PMID 9169874, PMID 11544256, PMID 8196765, PMID 24374639, PMID 7608137, PMID 1332308, PMID 8972579, PMID 8203164

Pathway: Cardiolipin Biosynthesis CL(10:0/14:0/24:1(9Z)/24:0) (SMP0003470, PW004268)